Pathway: Metabolic pathways - Bifidobacterium animalis subsp. lactis DSM 10140 (part 3 of 4)
KEGG pathway blt01100
Organism: Bifidobacterium animalis subsp. lactis DSM 10140 (Prokaryotes > Bacteria > Actinomycetota > Bifidobacterium)
Genes are placed on KEGG's reference pathway by orthology. The organism may not use every step.

Cysteine biosynthesis, methionine => cysteine (module M00609, partly present):
5. L-Homocysteine <=> L-Cystathionine. Reaction R10305. No gene is listed for this step.
6. L-Cystathionine <=> L-Cysteine. Reaction R01001. No gene is listed for this step.

Guanine ribonucleotide degradation, GMP => Urate (module M00959, partly present):
1. GMP <=> Guanosine. GMP + H2O <=> Guanosine + Orthophosphate (R01227, EC 3.1.3.5). Catalysed by 5'-nucleotidase: Balat_0464.
2. Guanosine <=> Guanine. Guanosine + Orthophosphate <=> Guanine + alpha-D-Ribose 1-phosphate (R02147, EC 2.4.2.1). Catalysed by purine-nucleoside/S-methyl-5'-thioadenosine phosphorylase / adenosine deaminase: Balat_0332.
3. Guanine <=> Xanthine. Reaction R01676. No gene is listed for this step.
4. Xanthine <=> Urate. Reaction R02103 or R02107. No gene is listed for this step.

GDP-Man biosynthesis, Fru-6P => GDP-Man (module M01000, partly present):
1. D-Fructose 6-phosphate <=> D-Mannose 6-phosphate. D-Mannose 6-phosphate <=> D-Fructose 6-phosphate (R00772, EC 5.3.1.8). Catalysed by mannose-6-phosphate isomerase: Balat_0448.
2. D-Mannose 6-phosphate <=> D-Mannose 1-phosphate. Reaction R01818. No gene is listed for this step.
3. D-Mannose 1-phosphate <=> GDP-mannose. GTP + D-Mannose 1-phosphate <=> Diphosphate + GDP-mannose (R00885, EC 2.7.7.13). Catalysed by mannose-1-phosphate guanylyltransferase: Balat_0292.

Further reactions:
- Propanoyl-CoA <=> (S)-Methylmalonyl-CoA. ATP + Propanoyl-CoA + HCO3- <=> ADP + Orthophosphate + (S)-Methylmalonyl-CoA (R01859, EC 6.4.1.3). Catalysed by propionyl-CoA carboxylase beta subunit: Balat_0316; acetyl-CoA/propionyl-CoA/long-chain acyl-CoA carboxylase, biotin carboxylase, biotin carboxyl carrier protein: Balat_0141, Balat_0315.
- Acetaldehyde <=> Acetyl-CoA. Acetaldehyde + CoA + NAD+ <=> Acetyl-CoA + NADH + H+ (R00228, EC 1.2.1.10). Catalysed by acetaldehyde dehydrogenase / alcohol dehydrogenase: Balat_0378.
- Phosphoenolpyruvate <=> Oxaloacetate. Orthophosphate + Oxaloacetate <=> H2O + Phosphoenolpyruvate + CO2 (R00345, EC 4.1.1.31). Catalysed by phosphoenolpyruvate carboxylase: Balat_0070.
- 2-Oxoglutarate <=> L-Glutamate. L-Glutamate + NADP+ + H2O <=> 2-Oxoglutarate + Ammonia + NADPH + H+ (R00248, EC 1.4.1.13, 1.4.1.4). Catalysed by glutamate dehydrogenase (NADP+): Balat_0010; glutamate synthase (NADPH) large chain: Balat_0892; glutamate synthase (NADPH) small chain: gltD (Balat_0891).
- 7,8-Dihydroneopterin <=> 6-(Hydroxymethyl)-7,8-dihydropterin. 7,8-Dihydroneopterin <=> Glycolaldehyde + 6-(Hydroxymethyl)-7,8-dihydropterin (R03504, EC 4.1.2.25). Catalysed by dihydroneopterin aldolase / 2-amino-4-hydroxy-6-hydroxymethyldihydropteridine diphosphokinase: Balat_0500.
- 6-(Hydroxymethyl)-7,8-dihydropterin <=> 6-Hydroxymethyl-7,8-dihydropterin diphosphate. ATP + 6-(Hydroxymethyl)-7,8-dihydropterin <=> AMP + 6-Hydroxymethyl-7,8-dihydropterin diphosphate (R03503, EC 2.7.6.3). Catalysed by dihydroneopterin aldolase / 2-amino-4-hydroxy-6-hydroxymethyldihydropteridine diphosphokinase: Balat_0500.
- Dihydropteroate <=> Dihydrofolate. ATP + Dihydropteroate + L-Glutamate <=> ADP + Orthophosphate + Dihydrofolate (R02237, EC 6.3.2.12, 6.3.2.17). Catalysed by dihydrofolate synthase / folylpolyglutamate synthase: Balat_1170.
- Dihydrofolate <=> Tetrahydrofolate. Tetrahydrofolate + NAD+ <=> Dihydrofolate + NADH + H+ (R00936, EC 1.5.1.3). Catalysed by dihydrofolate reductase: Balat_0458.
- Dihydrofolate <=> Tetrahydrofolate. Tetrahydrofolate + NADP+ <=> Dihydrofolate + NADPH + H+ (R00939, EC 1.5.1.3). Catalysed by dihydrofolate reductase: Balat_0458.
- 5'-Methylthioadenosine <=> 5-Methylthio-D-ribose. 5'-Methylthioadenosine + H2O <=> Adenine + 5-Methylthio-D-ribose (R01401, EC 3.2.2.9). Catalysed by adenosylhomocysteine nucleosidase: Balat_0340.
- 5'-Methylthioadenosine <=> S-Methyl-5-thio-D-ribose 1-phosphate. 5'-Methylthioadenosine + Orthophosphate <=> Adenine + S-Methyl-5-thio-D-ribose 1-phosphate (R01402, EC 2.4.2.28). Catalysed by purine-nucleoside/S-methyl-5'-thioadenosine phosphorylase / adenosine deaminase: Balat_0332.
- Dolichyl phosphate D-mannose + [Protein]-L-serine <=> (Man)1 (Ser/Thr)1. Dolichyl phosphate D-mannose + [Protein]-L-serine <=> Dolichyl phosphate + G13027 (R07620, EC 2.4.1.109). Catalysed by dolichyl-phosphate-mannose-protein mannosyltransferase: Balat_1546.
- L-Glutamate <=> L-Glutamyl-tRNA(Glu). tRNA(Glu) + L-Glutamate + ATP <=> L-Glutamyl-tRNA(Glu) + Diphosphate + AMP (R05578, EC 6.1.1.17). Catalysed by glutamyl-tRNA synthetase: gltX (Balat_0236).
- 2-Phosphoglycolate <=> Glycolate. 2-Phosphoglycolate + H2O <=> Glycolate + Orthophosphate (R01334, EC 3.1.3.18). Catalysed by phosphoglycolate phosphatase: Balat_0803.
- Glycine <=> Ammonia. Glycine + Tetrahydrofolate + NAD+ <=> 5,10-Methylenetetrahydrofolate + Ammonia + CO2 + NADH + H+ (R01221, EC 1.4.1.27). Catalysed by dihydrolipoyl dehydrogenase: Balat_0700; glycine cleavage system H protein: Balat_1365.
- Riboflavin <=> FMN. ATP + Riboflavin <=> ADP + FMN (R00549, EC 2.7.1.26). Catalysed by riboflavin kinase / FMN adenylyltransferase: Balat_0417.
- FMN <=> FAD. ATP + FMN <=> Diphosphate + FAD (R00161, EC 2.7.7.2). Catalysed by riboflavin kinase / FMN adenylyltransferase: Balat_0417.
- 4-Amino-5-hydroxymethyl-2-methylpyrimidine diphosphate + 2-(2-Carboxy-4-methylthiazol-5-yl)ethyl phosphate <=> Thiamin monophosphate. 4-Amino-5-hydroxymethyl-2-methylpyrimidine diphosphate + 2-(2-Carboxy-4-methylthiazol-5-yl)ethyl phosphate <=> Thiamin monophosphate + Diphosphate + CO2 (R10712, EC 2.5.1.3). Catalysed by hydroxymethylpyrimidine kinase / phosphomethylpyrimidine kinase / thiamine-phosphate diphosphorylase: Balat_1237.
- 1,4-Dihydroxy-2-naphthoate + all-trans-Polyprenyl diphosphate <=> Demethylmenaquinol. all-trans-Polyprenyl diphosphate + 1,4-Dihydroxy-2-naphthoate <=> Demethylmenaquinol + Diphosphate + CO2 (R10757, EC 2.5.1.74). Catalysed by 1,4-dihydroxy-2-naphthoate polyprenyltransferase: Balat_0445.
- D-Xylulose <=> D-Xylulose 5-phosphate. ATP + D-Xylulose <=> ADP + D-Xylulose 5-phosphate (R01639, EC 2.7.1.17). Catalysed by xylulokinase: Balat_0521.
- Nicotinate D-ribonucleotide <=> Deamino-NAD+. ATP + Nicotinate D-ribonucleotide <=> Diphosphate + Deamino-NAD+ (R03005, EC 2.7.7.18). Catalysed by nicotinate-nucleotide adenylyltransferase: nadD (Balat_0741).
- Deamino-NAD+ <=> NAD+. ATP + Deamino-NAD+ + L-Glutamine + H2O <=> AMP + Diphosphate + NAD+ + L-Glutamate (R00257, EC 6.3.5.1). Catalysed by NAD+ synthase (glutamine-hydrolysing): Balat_1085, Balat_1583.
- (Z)-But-2-ene-1,2,3-tricarboxylate <=> (2S,3R)-3-Hydroxybutane-1,2,3-tricarboxylate. (2S,3R)-3-Hydroxybutane-1,2,3-tricarboxylate <=> (Z)-But-2-ene-1,2,3-tricarboxylate + H2O (R04425, EC 4.2.1.99). Catalysed by aconitate hydratase A / 2-methylisocitrate dehydratase: Balat_1134.
- L-Leucine <=> 4-Methyl-2-oxopentanoate. L-Leucine + 2-Oxoglutarate <=> 4-Methyl-2-oxopentanoate + L-Glutamate (R01090, EC 2.6.1.42). Catalysed by branched-chain amino acid aminotransferase: Balat_0897.
- Oxaloacetate <=> L-Aspartate. L-Aspartate + 2-Oxoglutarate <=> Oxaloacetate + L-Glutamate (R00355, EC 2.6.1.1). Catalysed by aspartate aminotransferase: Balat_0306; aspartate aminotransferase: Balat_0255.
- Pyruvate <=> L-Alanine. L-Alanine + 2-Oxoglutarate <=> Pyruvate + L-Glutamate (R00258, EC 2.6.1.2). Catalysed by alanine-synthesizing transaminase: Balat_0691, Balat_0847.
- Indoleglycerol phosphate <=> Indole. Indoleglycerol phosphate <=> Indole + D-Glyceraldehyde 3-phosphate (R02340, EC 4.2.1.20). Catalysed by tryptophan synthase alpha chain: trpA (Balat_0789); tryptophan synthase beta chain: Balat_0788.
- 2-Dehydropantoate <=> (R)-Pantoate. (R)-Pantoate + NADP+ <=> 2-Dehydropantoate + NADPH + H+ (R02472, EC 1.1.1.169). Catalysed by 2-dehydropantoate 2-reductase: Balat_1274.
- 5,10-Methylenetetrahydrofolate <=> 5-Methyltetrahydrofolate. 5-Methyltetrahydrofolate + NAD+ <=> 5,10-Methylenetetrahydrofolate + NADH + H+ (R07168, EC 1.5.1.54). Catalysed by methylenetetrahydrofolate reductase (NADH): Balat_0883.
- 2-Oxo-3-hydroxy-4-phosphobutanoate <=> O-Phospho-4-hydroxy-L-threonine. O-Phospho-4-hydroxy-L-threonine + 2-Oxoglutarate <=> 2-Oxo-3-hydroxy-4-phosphobutanoate + L-Glutamate (R05085, EC 2.6.1.52). Catalysed by phosphoserine aminotransferase: Balat_0451.
- Thiamine <=> Thiamin diphosphate. ATP + Thiamine <=> AMP + Thiamin diphosphate (R00619, EC 2.7.6.2). Catalysed by thiamine pyrophosphokinase: Balat_1161.
- L-Threonine <=> 2-Oxobutanoate. L-Threonine <=> 2-Oxobutanoate + Ammonia (R00996, EC 4.3.1.19). Catalysed by threonine dehydratase: Balat_1592.
- Ammonia <=> L-Glutamine. ATP + L-Glutamate + Ammonia <=> ADP + Orthophosphate + L-Glutamine (R00253, EC 6.3.1.2). Catalysed by glutamine synthetase: Balat_0698, Balat_1218.
- Very-long-chain acyl-CoA <=> Very-long-chain alpha-carboxyacyl-CoA. ATP + Very-long-chain acyl-CoA + HCO3- <=> ADP + Orthophosphate + Very-long-chain alpha-carboxyacyl-CoA (R13256, EC 6.4.1.-). Catalysed by acetyl-CoA/propionyl-CoA/long-chain acyl-CoA carboxylase, biotin carboxylase, biotin carboxyl carrier protein: Balat_0141, Balat_0315.
- Chorismate <=> Anthranilate. Chorismate + Ammonia <=> Anthranilate + Pyruvate + H2O (R00985, EC 4.1.3.27). Catalysed by anthranilate synthase component I: Balat_0784.
- Chorismate <=> Anthranilate. Chorismate + L-Glutamine <=> Anthranilate + Pyruvate + L-Glutamate (R00986, EC 4.1.3.27). Catalysed by anthranilate synthase component I: Balat_0784.
- Anthranilate <=> N-(5-Phospho-D-ribosyl)anthranilate. N-(5-Phospho-D-ribosyl)anthranilate + Diphosphate <=> Anthranilate + 5-Phospho-alpha-D-ribose 1-diphosphate (R01073, EC 2.4.2.18). Catalysed by anthranilate phosphoribosyltransferase: trpD (Balat_1109).
- N-(5-Phospho-D-ribosyl)anthranilate <=> 1-(2-Carboxyphenylamino)-1-deoxy-D-ribulose 5-phosphate (R03509, EC 5.3.1.24). Catalysed by phosphoribosyl isomerase A: Balat_1220.
- Indoleglycerol phosphate <=> L-Tryptophan. L-Serine + Indoleglycerol phosphate <=> L-Tryptophan + D-Glyceraldehyde 3-phosphate + H2O (R02722, EC 4.2.1.20). Catalysed by tryptophan synthase alpha chain: trpA; tryptophan synthase beta chain: Balat_0788.
- O-Phospho-L-homoserine <=> L-Threonine. O-Phospho-L-homoserine + H2O <=> L-Threonine + Orthophosphate (R01466, EC 4.2.3.1). Catalysed by threonine synthase: Balat_0738.
- L-Ribulose 5-phosphate <=> D-Xylulose 5-phosphate (R05850, EC 5.1.3.4). Catalysed by L-ribulose-5-phosphate 4-epimerase: Balat_0067.
- L-Serine <=> Pyruvate. L-Serine <=> Pyruvate + Ammonia (R00220, EC 4.3.1.17, 4.3.1.19). Catalysed by L-serine dehydratase: Balat_1011; threonine dehydratase: Balat_1592.
- L-Glutamate + L-Cysteine <=> gamma-L-Glutamyl-L-cysteine. ATP + L-Glutamate + L-Cysteine <=> ADP + Orthophosphate + gamma-L-Glutamyl-L-cysteine (R00894, EC 6.3.2.2). Catalysed by glutamate---cysteine ligase: Balat_1309.
- gamma-L-Glutamyl-S-(hercyn-2-yl)-L-cysteine S-oxide <=> S-(Hercyn-2-yl)-L-cysteine S-oxide. gamma-L-Glutamyl-S-(hercyn-2-yl)-L-cysteine S-oxide + H2O <=> S-(Hercyn-2-yl)-L-cysteine S-oxide + L-Glutamate (R11021, EC 3.5.1.118). Catalysed by gamma-glutamyl hercynylcysteine S-oxide hydrolase: Balat_1534.
- 1D-myo-Inositol 3-phosphate <=> myo-Inositol. 1D-myo-Inositol 3-phosphate + H2O <=> myo-Inositol + Orthophosphate (R01187, EC 3.1.3.25). Catalysed by myo-inositol-1(or 4)-monophosphatase: Balat_0639.
- Dihydrolipoylprotein <=> Lipoylprotein. Dihydrolipoylprotein + NAD+ <=> Lipoylprotein + NADH + H+ (R03815, EC 1.8.1.4). Catalysed by dihydrolipoyl dehydrogenase: Balat_0700.
- 1-Acyl-sn-glycerol 3-phosphate <=> Phosphatidate. Phosphatidate + CoA <=> 1-Acyl-sn-glycerol 3-phosphate + Acyl-CoA (R02241, EC 2.3.1.51). Catalysed by 1-acyl-sn-glycerol-3-phosphate acyltransferase: Balat_1107.
- (S)-1-Pyrroline-5-carboxylate <=> L-Proline. L-Proline + NAD+ <=> (S)-1-Pyrroline-5-carboxylate + NADH + H+ (R01248, EC 1.5.1.2). Catalysed by pyrroline-5-carboxylate reductase: Balat_1054.
- Phosphatidate <=> CDP-diacylglycerol. CTP + Phosphatidate <=> Diphosphate + CDP-diacylglycerol (R01799, EC 2.7.7.41). Catalysed by phosphatidate cytidylyltransferase: Balat_0777.
- L-Arogenate <=> L-Phenylalanine. L-Arogenate <=> L-Phenylalanine + H2O + CO2 (R00691, EC 4.2.1.51). Catalysed by chorismate mutase / prephenate dehydratase: Balat_1151.
- UDP-alpha-D-galactose <=> UDP-alpha-D-galactofuranose (R00505, EC 5.4.99.9). Catalysed by UDP-galactopyranose mutase: Balat_1508.
- Hexadecanoic acid <=> Palmitoyl-CoA. ATP + Hexadecanoic acid + CoA <=> AMP + Palmitoyl-CoA + Diphosphate (R01280, EC 6.2.1.3). Catalysed by long-chain-fatty-acid---CoA ligase: long-chain-fatty-acid--CoA ligase (Balat_0678), Balat_0771, Balat_1406.
- D-Ribose 5-phosphate <=> 5-Phospho-alpha-D-ribose 1-diphosphate. ATP + D-Ribose 5-phosphate <=> AMP + 5-Phospho-alpha-D-ribose 1-diphosphate (R01049, EC 2.7.6.1). Catalysed by ribose-phosphate pyrophosphokinase: Balat_0742, Balat_1500.
- D-Ribose 5-phosphate + D-Glyceraldehyde 3-phosphate + L-Glutamine <=> Pyridoxal phosphate. D-Ribose 5-phosphate + D-Glyceraldehyde 3-phosphate + L-Glutamine <=> Pyridoxal phosphate + L-Glutamate + 3 H2O + Orthophosphate (R10089, EC 4.3.3.6). Catalysed by pyridoxal 5'-phosphate synthase pdxS subunit: Balat_1397; pyridoxal 5'-phosphate synthase pdxT subunit: Balat_1398.
- 2-Oxoadipate <=> Glutaryl-CoA. 2-Oxoadipate + CoA + NAD+ <=> Glutaryl-CoA + CO2 + NADH + H+ (R01933, EC 1.2.1.-). Catalysed by dihydrolipoyl dehydrogenase: Balat_0700.
- Malonyl-[acyl-carrier protein] + Hexadecanoyl-[acp] <=> 3-Oxostearoyl-[acp]. Hexadecanoyl-[acp] + Malonyl-[acyl-carrier protein] <=> 3-Oxostearoyl-[acp] + Acyl-carrier protein + CO2 (R07762, EC 2.3.1.-). Catalysed by fatty acid synthase, bacteria type: Balat_0317.
- 3-Oxostearoyl-[acp] <=> (3R)-3-Hydroxyoctadecanoyl-[acyl-carrier protein]. 3-Oxostearoyl-[acp] + NADPH + H+ <=> (3R)-3-Hydroxyoctadecanoyl-[acyl-carrier protein] + NADP+ (R07763, EC 2.3.1.-). Catalysed by fatty acid synthase, bacteria type: Balat_0317.
- (3R)-3-Hydroxyoctadecanoyl-[acyl-carrier protein] <=> (2E)-Octadecenoyl-[acp]. (3R)-3-Hydroxyoctadecanoyl-[acyl-carrier protein] <=> (2E)-Octadecenoyl-[acp] + H2O (R07764, EC 2.3.1.-). Catalysed by fatty acid synthase, bacteria type: Balat_0317.
- (2E)-Octadecenoyl-[acp] <=> Octadecanoyl-[acyl-carrier protein]. (2E)-Octadecenoyl-[acp] + NADH + H+ <=> Octadecanoyl-[acyl-carrier protein] + NAD+ (R07765, EC 2.3.1.-). Catalysed by fatty acid synthase, bacteria type: Balat_0317.
- Octanoic acid <=> [Lipoyl-carrier protein E2]-N6-octanoyl-L-lysine. ATP + Octanoic acid + Lipoyl-carrier protein E2 <=> [Lipoyl-carrier protein E2]-N6-octanoyl-L-lysine + AMP + Diphosphate (R12429, EC 6.3.1.20). Catalysed by lipoate---protein ligase: Balat_1359.
- CoA <=> Acyl-carrier protein. CoA + Apo-[acyl-carrier protein] <=> Adenosine 3',5'-bisphosphate + Acyl-carrier protein (R01625, EC 2.7.8.7). Catalysed by holo-[acyl-carrier protein] synthase: Balat_0318.
- Hexadecanoyl-[acp] <=> Palmitoyl-CoA. Hexadecanoyl-[acp] + CoA <=> Palmitoyl-CoA + Acyl-carrier protein (R10700, EC 2.3.1.-). Catalysed by fatty acid synthase, bacteria type: Balat_0317.
- Propanoyl-CoA <=> Propanoyl phosphate. Propanoyl-CoA + Orthophosphate <=> Propanoyl phosphate + CoA (R00921, EC 2.3.1.8). Catalysed by phosphate acetyltransferase: Balat_0972.
- Fumarate <=> L-Aspartate. L-Aspartate <=> Fumarate + Ammonia (R00490, EC 4.3.1.1). Catalysed by aspartate ammonia-lyase: aspA (Balat_1034).
- L-Glutamate <=> L-Glutamine. L-Glutamine + H2O <=> L-Glutamate + Ammonia (R00256, EC 6.3.5.5). Catalysed by carbamoyl-phosphate synthase large subunit: Balat_0626; carbamoyl-phosphate synthase small subunit: Balat_0625.
- L-Glutamate <=> D-Glutamate (R00260, EC 5.1.1.3). Catalysed by glutamate racemase: Balat_1263.
- 2-Oxoglutarate <=> L-Glutamate. 2 L-Glutamate + NADP+ <=> L-Glutamine + 2-Oxoglutarate + NADPH + H+ (R00114, EC 1.4.1.13). Catalysed by glutamate synthase (NADPH) large chain: Balat_0892; glutamate synthase (NADPH) small chain: gltD.
- (4R)-4-Hydroxy-2-oxoglutarate <=> L-erythro-4-Hydroxyglutamate. L-erythro-4-Hydroxyglutamate + 2-Oxoglutarate <=> (4R)-4-Hydroxy-2-oxoglutarate + L-Glutamate (R05052, EC 2.6.1.1). Catalysed by aspartate aminotransferase: Balat_0306; aspartate aminotransferase: Balat_0255.
- Pyridoxine <=> Pyridoxine phosphate. ATP + Pyridoxine <=> ADP + Pyridoxine phosphate (R01909, EC 2.7.1.35). Catalysed by pyridoxine kinase: Balat_1064.
- Glycine <=> L-Threonine. L-Threonine <=> Glycine + Acetaldehyde (R00751, EC 4.1.2.48). Catalysed by threonine aldolase: Balat_0614.
- Pyruvate <=> Acetyl-CoA. Pyruvate + CoA + NAD+ <=> Acetyl-CoA + CO2 + NADH + H+ (R00209, EC 1.2.1.104). Catalysed by dihydrolipoyl dehydrogenase: Balat_0700.
- Pyruvate <=> Acetyl-CoA. Acetyl-CoA + Formate <=> CoA + Pyruvate (R00212, EC 2.3.1.54). Catalysed by formate C-acetyltransferase: Balat_1083.
- Pyruvate <=> (S)-Lactate. (S)-Lactate + NAD+ <=> Pyruvate + NADH + H+ (R00703, EC 1.1.1.27). Catalysed by L-lactate dehydrogenase: Balat_0321, Balat_1214.
- Pyruvate <=> L-Cysteine. L-Cysteine + H2O <=> Hydrogen sulfide + Pyruvate + Ammonia (R00782, EC 4.4.1.13). Catalysed by cysteine-S-conjugate beta-lyase: Balat_0433; cysteine-S-conjugate beta-lyase: Balat_0950, Balat_1073.
- L-Cystine <=> Thiocysteine. L-Cystine + H2O <=> Pyruvate + Ammonia + Thiocysteine (R02408, EC 4.4.1.13). Catalysed by cysteine-S-conjugate beta-lyase: Balat_0433; cysteine-S-conjugate beta-lyase: Balat_0950, Balat_1073.
- L-Cysteate <=> 3-Sulfopyruvate. L-Cysteate + 2-Oxoglutarate <=> 3-Sulfopyruvate + L-Glutamate (R02433, EC 2.6.1.1). Catalysed by aspartate aminotransferase: Balat_0306; aspartate aminotransferase: Balat_0255.
- D-Alanine <=> D-Alanyl-D-alanine. ATP + 2 D-Alanine <=> ADP + Orthophosphate + D-Alanyl-D-alanine (R01150, EC 6.3.2.4). Catalysed by D-alanine-D-alanine ligase: Balat_0248.
- 3-Sulfinylpyruvate <=> 3-Sulfino-L-alanine. 3-Sulfino-L-alanine + 2-Oxoglutarate <=> 3-Sulfinylpyruvate + L-Glutamate (R02619, EC 2.6.1.1). Catalysed by aspartate aminotransferase: Balat_0306; aspartate aminotransferase: Balat_0255.
- Mercaptopyruvate <=> L-Cysteine. L-Cysteine + 2-Oxoglutarate <=> Mercaptopyruvate + Glutamate (R00896, EC 2.6.1.1). Catalysed by aspartate aminotransferase: Balat_0306; aspartate aminotransferase: Balat_0255.
- Phosphoenolpyruvate <=> Pyruvate. Nucleoside triphosphate + Pyruvate <=> NDP + Phosphoenolpyruvate (R02320, EC 2.7.1.40). Catalysed by pyruvate kinase: Balat_0984.
- 2-Oxoglutarate <=> Succinyl-CoA. 2-Oxoglutarate + CoA + NAD+ <=> Succinyl-CoA + CO2 + NADH + H+ (R08549, EC 1.2.1.105). Catalysed by dihydrolipoyl dehydrogenase: Balat_0700.
- D-Glutamate <=> 5-Oxo-D-proline. D-Glutamate <=> 5-Oxo-D-proline + H2O (R01583, EC 4.2.1.48). Catalysed by D-glutamate cyclase: Balat_0142.
- Mandelonitrile <=> Prunasin. Prunasin + H2O <=> Mandelonitrile + D-Glucose (R02558, EC 3.2.1.21). Catalysed by beta-glucosidase: Balat_0049, Balat_1551; beta-glucosidase: Balat_0151.
- Prunasin <=> Amygdalin. Prunasin + D-Glucose <=> Amygdalin + H2O (R02985, EC 3.2.1.21). Catalysed by beta-glucosidase: Balat_0049, Balat_1551; beta-glucosidase: Balat_0151.
- Quercetin <=> Isoquercitrin. Isoquercitrin + H2O <=> Quercetin + beta-D-Glucose (R13065, EC 3.2.1.21). Catalysed by beta-glucosidase: Balat_0049, Balat_1551; beta-glucosidase: Balat_0151.
- Itaconate <=> Itaconyl-CoA. ATP + Itaconate + CoA <=> ADP + Orthophosphate + Itaconyl-CoA (R02404, EC 6.2.1.5). Catalysed by succinyl-CoA synthetase alpha subunit: Balat_0816; succinyl-CoA synthetase beta subunit: Balat_0817.
- GTP <=> Guanosine 3'-diphosphate 5'-triphosphate. ATP + GTP <=> AMP + Guanosine 3'-diphosphate 5'-triphosphate (R00429, EC 2.7.6.5). Catalysed by GTP diphosphokinase / guanosine-3',5'-bis(diphosphate) 3'-diphosphatase: Balat_1091; GTP pyrophosphokinase: Balat_1122.
- Guanosine 3'-diphosphate 5'-triphosphate <=> Guanosine 3',5'-bis(diphosphate). Guanosine 3'-diphosphate 5'-triphosphate + H2O <=> Guanosine 3',5'-bis(diphosphate) + Orthophosphate (R03409, EC 3.6.1.11, 3.6.1.40). Catalysed by exopolyphosphatase / guanosine-5'-triphosphate,3'-diphosphate pyrophosphatase: Balat_1014.
- Guanosine 3',5'-bis(diphosphate) <=> GDP. Guanosine 3',5'-bis(diphosphate) + H2O <=> GDP + Diphosphate (R00336, EC 3.1.7.2). Catalysed by GTP diphosphokinase / guanosine-3',5'-bis(diphosphate) 3'-diphosphatase: Balat_1091.
- GDP <=> GTP. GTP + Pyruvate <=> GDP + Phosphoenolpyruvate (R00430, EC 2.7.1.40). Catalysed by pyruvate kinase: Balat_0984.
- Guanine <=> GMP. GMP + Diphosphate <=> Guanine + 5-Phospho-alpha-D-ribose 1-diphosphate (R01229, EC 2.4.2.22, 2.4.2.8). Catalysed by hypoxanthine phosphoribosyltransferase: Balat_0498; xanthine phosphoribosyltransferase: Balat_0946.
- Xanthine <=> Xanthosine 5'-phosphate. Xanthosine 5'-phosphate + Diphosphate <=> Xanthine + 5-Phospho-alpha-D-ribose 1-diphosphate (R02142, EC 2.4.2.22, 2.4.2.8). Catalysed by hypoxanthine phosphoribosyltransferase: Balat_0498; xanthine phosphoribosyltransferase: Balat_0946.
- Xanthosine 5'-phosphate <=> Xanthosine. Xanthosine 5'-phosphate + H2O <=> Xanthosine + Orthophosphate (R02719, EC 3.1.3.5). Catalysed by 5'-nucleotidase: Balat_0464.
- dGTP <=> dGMP. dGTP + H2O <=> dGMP + Diphosphate (R01855, EC 3.6.1.-). Catalysed by XTP/dITP diphosphohydrolase: Balat_0287.
- Deoxyguanosine <=> dGMP. dGMP + H2O <=> Deoxyguanosine + Orthophosphate (R01968, EC 3.1.3.5). Catalysed by 5'-nucleotidase: Balat_0464.
- GTP <=> dGTP. GTP + Formate <=> dGTP + CO2 + H2O (R11633, EC 1.1.98.6). Catalysed by ribonucleoside-triphosphate reductase (formate): Balat_1315.
- Dihydrofolate <=> Folate. Dihydrofolate + NAD+ <=> Folate + NADH + H+ (R02235, EC 1.5.1.3). Catalysed by dihydrofolate reductase: Balat_0458.
- Folate <=> Tetrahydrofolate. Tetrahydrofolate + 2 NAD+ <=> Folate + 2 NADH + 2 H+ (R00937, EC 1.5.1.3). Catalysed by dihydrofolate reductase: Balat_0458.
- Folinic acid <=> 5,10-Methenyltetrahydrofolate. ATP + Folinic acid + H+ <=> ADP + Orthophosphate + 5,10-Methenyltetrahydrofolate (R02301, EC 6.3.3.2). Catalysed by 5-formyltetrahydrofolate cyclo-ligase: Balat_0356.
- Tetrahydrofolate <=> 10-Formyltetrahydrofolate. L-Methionyl-tRNA + 10-Formyltetrahydrofolate <=> Tetrahydrofolate + N-Formylmethionyl-tRNA (R03940, EC 2.1.2.9). Catalysed by methionyl-tRNA formyltransferase: Balat_0634.
- Folate <=> Tetrahydrofolate. Tetrahydrofolate + 2 NADP+ <=> Folate + 2 NADPH + 2 H+ (R00940, EC 1.5.1.3). Catalysed by dihydrofolate reductase: Balat_0458.
- Dihydrofolate <=> Folate. Dihydrofolate + NADP+ <=> Folate + NADPH + H+ (R02236, EC 1.5.1.3). Catalysed by dihydrofolate reductase: Balat_0458.
- L-Methionine <=> Methanethiol. O-Acetyl-L-homoserine + Methanethiol <=> L-Methionine + Acetate (R00651, EC 2.5.1.49). Catalysed by O-acetylhomoserine (thiol)-lyase: Balat_0434, Balat_0505, Balat_1063.
- Adenosine <=> Adenine. Adenosine + Orthophosphate <=> Adenine + alpha-D-Ribose 1-phosphate (R01561, EC 2.4.2.1). Catalysed by purine-nucleoside/S-methyl-5'-thioadenosine phosphorylase / adenosine deaminase: Balat_0332.
- AMP <=> Adenine. AMP + Diphosphate <=> Adenine + 5-Phospho-alpha-D-ribose 1-diphosphate (R00190, EC 2.4.2.7). Catalysed by adenine phosphoribosyltransferase: Balat_0818.
- dATP <=> dADP. dATP + Pyruvate <=> dADP + Phosphoenolpyruvate (R01138, EC 2.7.1.40). Catalysed by pyruvate kinase: Balat_0984.
- dADP <=> dAMP. ATP + dAMP <=> ADP + dADP (R01547, EC 2.7.4.3). Catalysed by adenylate kinase: adk.
- dAMP <=> Deoxyadenosine. dAMP + H2O <=> Deoxyadenosine + Orthophosphate (R02088, EC 3.1.3.5). Catalysed by 5'-nucleotidase: Balat_0464.
- ATP <=> dATP. ATP + Formate <=> dATP + CO2 + H2O (R11634, EC 1.1.98.6). Catalysed by ribonucleoside-triphosphate reductase (formate): Balat_1315.
- 1-(5'-Phosphoribosyl)-5-amino-4-imidazolecarboxamide <=> 5-Amino-4-imidazolecarboxyamide. 1-(5'-Phosphoribosyl)-5-amino-4-imidazolecarboxamide + Diphosphate <=> 5-Amino-4-imidazolecarboxyamide + 5-Phospho-alpha-D-ribose 1-diphosphate (R04378, EC 2.4.2.7). Catalysed by adenine phosphoribosyltransferase: Balat_0818.
- Inosine <=> Hypoxanthine. Inosine + H2O <=> Hypoxanthine + D-Ribose (R01770, EC 3.2.2.2). Catalysed by inosine/uridine nucleosidase: Balat_1438.
- Hypoxanthine <=> Adenine. Adenine + H2O <=> Hypoxanthine + Ammonia (R01244, EC 3.5.4.2). Catalysed by adenine deaminase: Balat_0959.
- IMP <=> Hypoxanthine. IMP + Diphosphate <=> Hypoxanthine + 5-Phospho-alpha-D-ribose 1-diphosphate (R01132, EC 2.4.2.8). Catalysed by hypoxanthine phosphoribosyltransferase: Balat_0498.
- Dimethylallyl diphosphate <=> tRNA containing 6-isopentenyladenosine. Dimethylallyl diphosphate + tRNA adenine <=> Diphosphate + tRNA containing 6-isopentenyladenosine (R01122, EC 2.5.1.75). Catalysed by tRNA dimethylallyltransferase: miaA (Balat_1120).
- 3-Methyl-2-oxobutanoic acid <=> L-Valine. L-Valine + Pyruvate <=> 3-Methyl-2-oxobutanoic acid + L-Alanine (R01215, EC 2.6.1.66). Catalysed by alanine-synthesizing transaminase: Balat_0691, Balat_0847.
- 2-Oxobutanoate <=> Propanoyl-CoA. 2-Oxobutanoate + CoA <=> Propanoyl-CoA + Formate (R06987, EC 2.3.1.54). Catalysed by formate C-acetyltransferase: Balat_1083.
- alpha-D-Glucose <=> D-Fructose (R00878, EC 5.3.1.5). Catalysed by xylose isomerase: Balat_0511.
- D-Fructose <=> D-Fructose 6-phosphate. ATP + D-Fructose <=> ADP + D-Fructose 6-phosphate (R00760, EC 2.7.1.4). Catalysed by fructokinase: Balat_1177.
- D-Fructose 1-phosphate <=> Glycerone phosphate. D-Fructose 1-phosphate <=> Glycerone phosphate + D-Glyceraldehyde (R02568, EC 4.1.2.13). Catalysed by fructose-bisphosphate aldolase, class II: Balat_0128.
- alpha-D-Glucose <=> beta-D-Glucose (R01602, EC 5.1.3.3). Catalysed by aldose 1-epimerase: Balat_1165.
- beta-D-Glucose <=> beta-D-Glucose 6-phosphate. Polyphosphate + beta-D-Glucose <=> Polyphosphate + beta-D-Glucose 6-phosphate (R02187, EC 2.7.1.63). Catalysed by polyphosphate glucokinase: Balat_0690.
- alpha-D-Glucose <=> Dextrin. Dextrin + H2O <=> D-Glucose + Dextrin (R01791, EC 3.2.1.10). Catalysed by oligo-1,6-glucosidase: Balat_1593.
- CTP <=> CMP. CTP + H2O <=> CMP + Diphosphate (R00515, EC 3.6.1.-). Catalysed by nucleoside triphosphate pyrophosphatase: Balat_1407.
- CMP <=> Cytidine. CMP + H2O <=> Cytidine + Orthophosphate (R00511, EC 3.1.3.5). Catalysed by 5'-nucleotidase: Balat_0464.
- Uridine <=> Uracil. Uridine + H2O <=> Uracil + D-Ribose (R01080, EC 3.2.2.3). Catalysed by inosine/uridine nucleosidase: Balat_1438.
- dCTP <=> dUTP. dCTP + H2O <=> dUTP + Ammonia (R02325, EC 3.5.4.13). Catalysed by dCTP deaminase: dcd (Balat_1606).
- dUDP <=> dUMP. ATP + dUMP <=> ADP + dUDP (R02098, EC 2.7.4.9). Catalysed by dTMP kinase: Balat_0222.
- dUTP <=> UTP. UTP + Formate <=> dUTP + CO2 + H2O (R11635, EC 1.1.98.6). Catalysed by ribonucleoside-triphosphate reductase (formate): Balat_1315.
- CTP <=> dCTP. CTP + Formate <=> dCTP + CO2 + H2O (R11636, EC 1.1.98.6). Catalysed by ribonucleoside-triphosphate reductase (formate): Balat_1315.
- L-Serine <=> Dehydroalanine. L-Serine <=> Dehydroalanine + H2O (R00590, EC 4.3.1.17). Catalysed by L-serine dehydratase: Balat_1011.
- L-Serine <=> L-Cysteine. L-Serine + Hydrogen sulfide <=> L-Cysteine + H2O (R00891, EC 4.2.1.22). Catalysed by cystathionine beta-synthase: Balat_0564.
- Chitobiose <=> N-Acetyl-D-glucosamine. Chitobiose + H2O <=> 2 N-Acetyl-D-glucosamine (R00022, EC 3.2.1.52). Catalysed by beta-N-acetylhexosaminidase: Balat_1025.
- Hydroxyproline <=> L-1-Pyrroline-3-hydroxy-5-carboxylate. Hydroxyproline + NAD+ <=> L-1-Pyrroline-3-hydroxy-5-carboxylate + NADH + H+ (R03291, EC 1.5.1.2). Catalysed by pyrroline-5-carboxylate reductase: Balat_1054.
- Hydroxyproline <=> L-1-Pyrroline-3-hydroxy-5-carboxylate. Hydroxyproline + NADP+ <=> L-1-Pyrroline-3-hydroxy-5-carboxylate + NADPH + H+ (R03293, EC 1.5.1.2). Catalysed by pyrroline-5-carboxylate reductase: Balat_1054.
- alpha-D-Ribose 1-phosphate <=> D-Ribose 5-phosphate (R01057, EC 5.4.2.2). Catalysed by phosphoglucomutase: Balat_0425.
- UMP <=> UTP. UTP + H2O <=> UMP + Diphosphate (R00662, EC 3.6.1.-). Catalysed by nucleoside triphosphate pyrophosphatase: Balat_1407.
- UMP <=> Uridine. UMP + H2O <=> Uridine + Orthophosphate (R00963, EC 3.1.3.5). Catalysed by 5'-nucleotidase: Balat_0464.
- UMP <=> Uracil. UMP + Diphosphate <=> Uracil + 5-Phospho-alpha-D-ribose 1-diphosphate (R00966, EC 2.4.2.9). Catalysed by uracil phosphoribosyltransferase: upp (Balat_0200).
- Thiamin diphosphate <=> Thiamin triphosphate. Thiamin diphosphate + ADP <=> Thiamin triphosphate + AMP (R11319, EC 2.7.4.3). Catalysed by adenylate kinase: adk.
- Inositol 1-phosphate <=> myo-Inositol. Inositol 1-phosphate + H2O <=> myo-Inositol + Orthophosphate (R01185, EC 3.1.3.25). Catalysed by myo-inositol-1(or 4)-monophosphatase: Balat_0639.
- 1-Phosphatidyl-D-myo-inositol <=> Phosphatidyl-myo-inositol monomannoside. GDP-D-mannose + 1-Phosphatidyl-D-myo-inositol <=> GDP + Phosphatidyl-myo-inositol monomannoside (R12038, EC 2.4.1.345). Catalysed by phosphatidyl-myo-inositol alpha-mannosyltransferase: Balat_0824, Balat_1101.
